Primary bile acid biosynthesis in Adlercreutzia equolifaciens DSM 19450
Subsystem of 1384484.3 (emmamglass/ProbioticsAndWomensHealth), a genome-scale metabolic model of Adlercreutzia equolifaciens DSM 19450. It holds 4 reactions and 1 gene.
The model file names no subsystems; reactions are grouped by the subsystem or pathway that their identifiers have in BiGG, VMH, KEGG or MetaCyc, so a group may be only a fragment of its pathway.
The model names genes by KEGG entries, such as btp:D805_0402. These are probably homologs, not this organism's own genes.

1. Glycochenodeoxycholate amidohydrolase (rxn02795_c), EC 3.5.1.24
   Glycochenodeoxycholate + H2O <-> Chenodiol + Glycine  (cytosol)
   Genes: btp:D805_0402

2. Glycocholate amidohydrolase (rxn04068_c), EC 3.5.1.24
   Glycocholate + H2O <-> Cholate + Glycine  (cytosol)
   Genes: btp:D805_0402

3. Taurocholate amidohydrolase (rxn02015_c), EC 3.5.1.24
   Taurocholate + H2O <-> Taurine + Cholate  (cytosol)
   Genes: btp:D805_0402

4. chenodeoxycholoyltaurine amidohydrolase (rxn02796_c), EC 3.5.1.24, 3.5.1.74
   Taurochenodeoxycholate + H2O <-> Taurine + Chenodiol  (cytosol)
   Genes: btp:D805_0402